Path2Models BMID000000141210: Phosphonate and phosphinate metabolism
Organism: Fibrobacter succinogenes (strain ATCC 19169 / S85)
2 reactions and 2 genes.
The model assigns no subsystems; reactions are grouped by the KEGG pathway of their KEGG reaction, so a group may be only a fragment of its pathway. Arrows are two-way because the pipeline did not curate directions.

1. phosphoenolpyruvate 2,3-phosphonomutase, EC 5.4.2.9
   H(+) + phosphoenolpyruvate ⇌ 3-phosphonatopyruvate  (intracellular)
   Genes: Fisuc_0993

2. 3-phosphonopyruvate carboxy-lyase, EC 4.1.1.82
   H(+) + CO(2) + phosphonoacetaldehyde ⇌ 2 H(+) + 3-phosphonatopyruvate  (intracellular)
   Genes: Fisuc_0992